# Degradation of aromatic compounds - Advenella mimigardefordensis
KEGG pathway amim01220
Organism: Advenella mimigardefordensis (Prokaryotes > Bacteria > Betaproteobacteria > Advenella)
Projected from a reference pathway through KEGG orthologs, so not all of it need apply to this organism.
Class: Pathway map

Homoprotocatechuate degradation, homoprotocatechuate => 2-oxohept-3-enedioate (module M00533, complete in this genome)
(1) 3,4-Dihydroxyphenylacetate => 2-Hydroxy-5-carboxymethylmuconate semialdehyde. 3,4-Dihydroxyphenylacetate + Oxygen <=> 2-Hydroxy-5-carboxymethylmuconate semialdehyde (R03303, EC 1.13.11.15). Catalysed by 3,4-dihydroxyphenylacetate 2,3-dioxygenase: hpcB (MIM_c17530).
(2) 2-Hydroxy-5-carboxymethylmuconate semialdehyde => 5-Carboxymethyl-2-hydroxymuconate. 2-Hydroxy-5-carboxymethylmuconate semialdehyde + NAD+ + H2O <=> 5-Carboxymethyl-2-hydroxymuconate + NADH + H+ (R04418, EC 1.2.1.60). Catalysed by 5-carboxymethyl-2-hydroxymuconic-semialdehyde dehydrogenase: hpcC (MIM_c17550).
(3) 5-Carboxymethyl-2-hydroxymuconate <=> 5-Carboxy-2-oxohept-3-enedioate (R04379, EC 5.3.3.10). Catalysed by 5-carboxymethyl-2-hydroxymuconate isomerase: hpcD (MIM_c17520).
(4) 5-Carboxy-2-oxohept-3-enedioate => 2-Hydroxyhepta-2,4-dienedioate. 5-Carboxy-2-oxohept-3-enedioate <=> 2-Hydroxyhepta-2,4-dienedioate + CO2 (R04380, EC 4.1.1.68). Catalysed by 5-oxopent-3-ene-1,2,5-tricarboxylate decarboxylase / 2-hydroxyhepta-2,4-diene-1,7-dioate isomerase: hpaG1 (MIM_c17570), hpaG2 (MIM_c17580).
(5) 2-Hydroxyhepta-2,4-dienedioate => 2-Oxohept-3-enedioate. 2-Oxohept-3-enedioate <=> 2-Hydroxyhepta-2,4-dienedioate (R04134, EC 5.3.3.-). Catalysed by 5-oxopent-3-ene-1,2,5-tricarboxylate decarboxylase / 2-hydroxyhepta-2,4-diene-1,7-dioate isomerase: hpaG1, hpaG2.

Catechol ortho-cleavage, catechol => 3-oxoadipate (module M00568, complete in this genome)
(1) Catechol => cis,cis-Muconate. Catechol + Oxygen <=> cis,cis-Muconate (R00817, EC 1.13.11.1). Catalysed by catechol 1,2-dioxygenase: catA (MIM_c31560).
(2) cis,cis-Muconate <=> (S)-5-Oxo-2,5-dihydrofuran-2-acetate (R06989, EC 5.5.1.1). Catalysed by muconate cycloisomerase: catB (MIM_c30880).
(3) (S)-5-Oxo-2,5-dihydrofuran-2-acetate <=> 2-Oxo-2,3-dihydrofuran-5-acetate (R06990, EC 5.3.3.4). Catalysed by muconolactone D-isomerase: catC (MIM_c30890).
(4) 2-Oxo-2,3-dihydrofuran-5-acetate => 3-Oxoadipate. 2-Oxo-2,3-dihydrofuran-5-acetate + H2O <=> 3-Oxoadipate (R02991, EC 3.1.1.24). Catalysed by 3-oxoadipate enol-lactonase: MIM_c02430.

Further reactions
- gamma-Oxalocrotonate => 2-Hydroxy-2,4-pentadienoate. gamma-Oxalocrotonate <=> 2-Hydroxy-2,4-pentadienoate + CO2 (R02602, EC 4.1.1.77). Catalysed by 2-oxo-3-hexenedioate decarboxylase: MIM_c06230.
- 2-Oxo-5-methyl-cis-muconate => 2-Hydroxy-cis-hex-2,4-dienoate. 2-Oxo-5-methyl-cis-muconate <=> 2-Hydroxy-cis-hex-2,4-dienoate + CO2 (R05374, EC 4.1.1.77). Catalysed by 2-oxo-3-hexenedioate decarboxylase: MIM_c06230.
- trans-Cinnamate => cis-3-(3-Carboxyethenyl)-3,5-cyclohexadiene-1,2-diol. trans-Cinnamate + Oxygen + NADH + H+ <=> cis-3-(3-Carboxyethenyl)-3,5-cyclohexadiene-1,2-diol + NAD+ (R06783, EC 1.14.12.19). Catalysed by 3-phenylpropionate/trans-cinnamate dioxygenase ferredoxin reductase component: MIM_c31590.
- trans-3-Hydroxycinnamate => trans-2,3-Dihydroxycinnamate. trans-3-Hydroxycinnamate + Oxygen + NADH + H+ <=> trans-2,3-Dihydroxycinnamate + H2O + NAD+ (R06787, EC 1.14.13.127). Catalysed by 3-(3-hydroxy-phenyl)propionate hydroxylase: MIM_c24060.
- 4-Methylcatechol => 3-Methyl-cis,cis-hexadienedioate. 4-Methylcatechol + Oxygen <=> 3-Methyl-cis,cis-hexadienedioate (R05299, EC 1.13.11.1). Catalysed by catechol 1,2-dioxygenase: catA.
- 3-Methyl-cis,cis-hexadienedioate <=> 3-Methylmuconolactone (R09229, EC 5.5.1.1). Catalysed by muconate cycloisomerase: catB.
- 3,4-Dihydroxybenzoate => 3-Carboxy-cis,cis-muconate. 3,4-Dihydroxybenzoate + Oxygen <=> 3-Carboxy-cis,cis-muconate (R01631, EC 1.13.11.3). Catalysed by protocatechuate 3,4-dioxygenase, alpha subunit: pcaG (MIM_c35800); protocatechuate 3,4-dioxygenase, beta subunit: pcaH (MIM_c35810).
- 3-Carboxy-cis,cis-muconate => 2-Carboxy-2,5-dihydro-5-oxofuran-2-acetate. 2-Carboxy-2,5-dihydro-5-oxofuran-2-acetate <=> 3-Carboxy-cis,cis-muconate (R03307, EC 5.5.1.2). Catalysed by 3-carboxy-cis,cis-muconate cycloisomerase: pcaB (MIM_c35830).
- 2-Carboxy-2,5-dihydro-5-oxofuran-2-acetate => 2-Oxo-2,3-dihydrofuran-5-acetate. 2-Carboxy-2,5-dihydro-5-oxofuran-2-acetate <=> 2-Oxo-2,3-dihydrofuran-5-acetate + CO2 (R03470, EC 4.1.1.44). Catalysed by 4-carboxymuconolactone decarboxylase: MIM_c03360, MIM_c08140, MIM_c16190, MIM_c20540, MIM_c35590.
- Phenol => 4-Hydroxybenzoate. 4-Hydroxybenzoate <=> Phenol + CO2 (R01238, EC 4.1.1.61). Catalysed by flavin prenyltransferase: MIM_c05250.
- epsilon-Caprolactone => 6-Hydroxyhexanoic acid. epsilon-Caprolactone + H2O <=> 6-Hydroxyhexanoic acid (R03751, EC 3.1.1.17). Catalysed by gluconolactonase: MIM_c00330, MIM_c02510, MIM_c06000, gnl1 (MIM_c12250), gnl2 (MIM_c19970), MIM_c20340, gnl3 (MIM_c34540).
- 3-(3-Hydroxyphenyl)propanoic acid => 3-(2,3-Dihydroxyphenyl)propanoate. 3-(3-Hydroxyphenyl)propanoic acid + Oxygen + NADH + H+ <=> 3-(2,3-Dihydroxyphenyl)propanoate + H2O + NAD+ (R06786, EC 1.14.13.127). Catalysed by 3-(3-hydroxy-phenyl)propionate hydroxylase: MIM_c24060.
- Phenylpropanoate => cis-3-(Carboxy-ethyl)-3,5-cyclo-hexadiene-1,2-diol. Phenylpropanoate + Oxygen + NADH + H+ <=> cis-3-(Carboxy-ethyl)-3,5-cyclo-hexadiene-1,2-diol + NAD+ (R06782, EC 1.14.12.19). Catalysed by 3-phenylpropionate/trans-cinnamate dioxygenase ferredoxin reductase component: MIM_c31590.
- 1-Hydroxymethylnaphthalene => 1-Naphthaldehyde. 1-Hydroxymethylnaphthalene + NAD+ <=> 1-Naphthaldehyde + NADH + H+ (R06917, EC 1.1.1.1). Catalysed by S-(hydroxymethyl)glutathione dehydrogenase / alcohol dehydrogenase: MIM_c14310, frmA (MIM_c29020); alcohol dehydrogenase, propanol-preferring: MIM_c16610.
- (2-Naphthyl)methanol => 2-Naphthaldehyde. (2-Naphthyl)methanol + NAD+ <=> 2-Naphthaldehyde + NADH + H+ (R06927, EC 1.1.1.1). Catalysed by S-(hydroxymethyl)glutathione dehydrogenase / alcohol dehydrogenase: MIM_c14310, frmA; alcohol dehydrogenase, propanol-preferring: MIM_c16610.

Modules complete in this genome
- Homoprotocatechuate degradation, homoprotocatechuate => 2-oxohept-3-enedioate (M00533)
- Catechol ortho-cleavage, catechol => 3-oxoadipate (M00568)
